Propanoate metabolism in an organism or community that the file does not name
Subsystem of SRR9221948.asm1 (Gibbons-Lab/2021_microbiome_course_data), a genome-scale metabolic model of an organism or community that the file does not name. It holds 4 reactions and 6 genes.
The model file names no subsystems; reactions are grouped by the subsystem or pathway that their identifiers have in BiGG, VMH, KEGG or MetaCyc, so a group may be only a fragment of its pathway.

1. Acetyl-CoA synthase (propionate) (ACS2), EC 6.2.1.17
   ATP + CoA + Propionate (n-C3:0) → AMP + Propanoyl-CoA + Diphosphate  (cytosol)
   Genes: k141_89_37

2. PACPT_1
   CoA + Propionyladenylate ⇌ AMP + Propanoyl-CoA  (cytosol)
   Genes: k141_89_37

3. Propionyl-CoA carboxylase (PPCOAC), EC 6.4.1.3
   ATP + Bicarbonate + Propanoyl-CoA → ADP + H+ + (S)-Methylmalonyl-CoA + Phosphate  (cytosol)
   Genes: k141_157_8 or k141_170_78 or k141_54_40 or (k141_157_10 and k141_54_40) or (k141_170_77 and k141_54_40)

4. APAT_1
   ATP + Propionate (n-C3:0) ⇌ Propionyladenylate + Diphosphate  (cytosol)
   Genes: k141_89_37